Phenylalanine, tyrosine and tryptophan biosynthesis in Actinomyces radicidentis
Subsystem of 111015.3 (emmamglass/ProbioticsAndWomensHealth), a genome-scale metabolic model of Actinomyces radicidentis. It holds 17 reactions and 23 genes.
The model file names no subsystems; reactions are grouped by the subsystem or pathway that their identifiers have in BiGG, VMH, KEGG or MetaCyc, so a group may be only a fragment of its pathway.
Gene identifiers with a prefix, such as ard:AXF14_11125, appear to be sequence matches in KEGG and can belong to other species.

- Shikimate + ATP ⇌ 3-phosphoshikimate + ADP + H+ in the cytosol. ATP:shikimate 3-phosphotransferase (EC 2.7.1.71), encoded by ard:AXF14_11125 or ard:AXF14_10450.
- Phosphoenolpyruvate + 3-phosphoshikimate → Phosphate + 5-O--1-Carboxyvinyl-3-phosphoshikimate in the cytosol. 3-Phosphoshikimate 1-Carboxyvinyltransferase (EC 2.5.1.19), encoded by ard:AXF14_01240.
- 5-O--1-Carboxyvinyl-3-phosphoshikimate → Phosphate + Chorismate in the cytosol. Chorismate Synthase (EC 4.2.3.5), encoded by ard:AXF14_10445 or brv:CFK39_00005.
- L-Glutamine + Chorismate → Anthranilate + Pyruvate + L-Glutamate + H+ in the cytosol. ANS (EC 4.1.3.27), encoded by ard:AXF14_11960 or ard:AXF14_11965.
- Anthranilate + PRPP → N-5-phosphoribosyl-anthranilate + PPi + H+ in the cytosol. ANPRT (EC 2.4.2.18), encoded by ard:AXF14_11970 or daa:AKL17_1428.
- NH3 + Chorismate → H2O + Pyruvate + H+ + Anthranilate in the cytosol. Chorismate Pyruvate-Lyase (Amino-Accepting; Anthranilate-Forming) (EC 4.1.3.27), encoded by ard:AXF14_11960 or ard:AXF14_11965.
- Chorismate → Prephenate in the cytosol. Chorismate Mutase (EC 5.4.99.5), encoded by ard:AXF14_08420.
- Prephenate + H+ → Phenylpyruvate + H2O + CO2 in the cytosol. Prephenate Dehydratase (EC 4.2.1.51, 4.2.1.91), encoded by pge:LG71_10090 or ard:AXF14_04125 or pts:CUJ90_17990.
- NAD + Prephenate → p-hydroxyphenylpyruvate + NADH + CO2 in the cytosol. Prephenate Dehydrogenase (EC 1.3.1.12), encoded by ard:AXF14_10930.
- Pretyrosine + H+ → L-Phenylalanine + H2O + CO2 in the cytosol. L-Arogenate hydro-lyase (decarboxylating) (EC 4.2.1.51, 4.2.1.91), encoded by pge:LG71_10090 or ard:AXF14_04125 or pts:CUJ90_17990.
- D-Erythrose4-phosphate + H2O + Phosphoenolpyruvate → Phosphate + DAHP in the cytosol. Dahpsyn-Rxn.N (EC 2.5.1.54, 4.1.2.15), encoded by ard:AXF14_11565.
- DAHP → 5-Dehydroquinate + Phosphate in the cytosol. 3-Dehydroquinate-Synthase-Rxn.D (EC 4.2.3.4), encoded by ard:AXF14_11125 or ard:AXF14_10450.
- 5-Dehydroquinate ⇌ 3-Dehydroshikimate + H2O in the cytosol. 3-DEHYDROQUINATE-DEHYDRATASE-RXN (EC 4.2.1.10), encoded by ard:AXF14_11105 or ahw:NCTC11636_02178.
- NADP + Shikimate ⇌ NADPH + H+ + 3-Dehydroshikimate in the cytosol. Shikimate 5-Dehydrogenase (EC 1.1.1.25, 1.1.1.282), encoded by ptp:RCA23_c30470 or ard:AXF14_04040 or ard:AXF14_10440.
- 1-(2-carboxyphenylamino)-1-deoxyribulose 5-phosphate + H+ → H2O + CO2 + Indoleglycerol phosphate in the cytosol. 1-(2-Carboxyphenylamino)-1-deoxy-D-ribulose-5-phosphate (EC 4.1.1.48), encoded by ard:AXF14_11175.
- Indoleglycerol phosphate ⇌ Glyceraldehyde3-phosphate + indol in the cytosol. (1S,2R)-1-C-(Indol-3-Yl)Glycerol 3-Phosphate D-Glyceraldehyde-3-Phosphate-Lyase (EC 4.1.2.8, 4.2.1.20), encoded by ard:AXF14_11980 or ard:AXF14_11975.
- L-Serine + indol → L-Tryptophan + H2O in the cytosol. L-Serine hydro-lyase (adding indoleglycerol-phosphate) (EC 4.2.1.122, 4.2.1.20), encoded by ard:AXF14_11980 or ard:AXF14_11975.